GCA_003697165.2 (dienerlab/2026_strain_course): heterolactic fermentation
Organism: an organism or community that the file does not name
86 reactions and 35 genes.

1. ATP:D-glucose 6-phosphotransferase, EC 2.7.1.1, 2.7.1.2
   D-Glucose + ATP → H+ + ADP + D-glucose-6-phosphate  (cytosol)
   Genes: CP033092_2_1407

2. D-glucose-6-phosphate aldose-ketose-isomerase, EC 5.3.1.9
   D-glucose-6-phosphate ⇌ D-fructose-6-phosphate  (cytosol)
   Genes: CP033092_2_4256 or CP033092_2_935

3. beta-D-Glucose 6-phosphate ketol-isomerase, EC 5.3.1.9
   beta-D-Glucose 6-phosphate ⇌ D-fructose-6-phosphate  (cytosol)
   Genes: CP033092_2_4256 or CP033092_2_935

4. D-glucose-6-phosphate:NADP+ 1-oxidoreductase, EC 1.1.1.49
   NADP + D-glucose-6-phosphate ⇌ H+ + NADPH + 6-phospho-D-glucono-1-5-lactone  (cytosol)
   Genes: CP033092_2_2042

5. 6-Phospho-D-glucono-1,5-lactone lactonohydrolase, EC 3.1.1.31
   H2O + 6-phospho-D-glucono-1-5-lactone → H+ + 6-Phospho-D-gluconate  (cytosol)
   Genes: CP033092_2_3094

6. beta-D-Glucose-6-phosphate:NADP+ 1-oxoreductase, EC 1.1.1.49
   NADP + beta-D-Glucose 6-phosphate ⇌ H+ + NADPH + 6-phospho-D-glucono-1-5-lactone  (cytosol)
   Genes: CP033092_2_2042

7. D-glucose-6-phosphate:NADP+ 1-oxidoreductase, EC 1.1.1.49
   NADP + 6-O-phosphonato-alpha-D-glucopyranose ⇌ H+ + NADPH + 6-phospho-D-glucono-1-5-lactone  (cytosol)
   Genes: CP033092_2_2042

8. alpha-D-Glucose 6-phosphate ketol-isomerase, EC 5.3.1.9
   D-glucose-6-phosphate ⇌ beta-D-Glucose 6-phosphate  (cytosol)
   Genes: CP033092_2_4256 or CP033092_2_935

9. 2-phospho-D-glycerate hydro-lyase (phosphoenolpyruvate-forming), EC 4.2.1.11
   2-Phospho-D-glycerate ⇌ H2O + Phosphoenolpyruvate  (cytosol)
   Genes: CP033092_2_1026

10. ATP:pyruvate 2-O-phosphotransferase, EC 2.7.1.40
   H+ + ADP + Phosphoenolpyruvate → Pyruvate + ATP  (cytosol)
   Genes: CP033092_2_2039 or CP033092_2_2210

11. (S)-Lactate:NAD+ oxidoreductase, EC 1.1.1.27
   NAD + L-Lactate ⇌ H+ + Pyruvate + NADH  (cytosol)
   Genes: CP033092_2_3481 or CP033092_2_3482 or CP033092_2_4216

12. (R)-Lactate:NAD+ oxidoreductase, EC 1.1.1.28
   NAD + D-Lactate ⇌ H+ + Pyruvate + NADH  (cytosol)
   Genes: CP033092_2_2430

13. GTP:pyruvate 2-O-phosphotransferase, EC 2.7.1.40
   H+ + Phosphoenolpyruvate + GDP → Pyruvate + GTP  (cytosol)
   Genes: CP033092_2_2039 or CP033092_2_2210

14. CTP:pyruvate 2-O-phosphotransferase, EC 2.7.1.40
   H+ + Phosphoenolpyruvate + CDP → Pyruvate + CTP  (cytosol)
   Genes: CP033092_2_2039 or CP033092_2_2210

15. UTP:pyruvate 2-O-phosphotransferase, EC 2.7.1.40
   H+ + UDP + Phosphoenolpyruvate → Pyruvate + UTP  (cytosol)
   Genes: CP033092_2_2039 or CP033092_2_2210

16. ITP:pyruvate 2-O-phosphotransferase, EC 2.7.1.40
   H+ + Phosphoenolpyruvate + IDP → Pyruvate + ITP  (cytosol)
   Genes: CP033092_2_2039 or CP033092_2_2210

17. ITP:D-glucose 6-phosphotransferase, EC 2.7.1.1, 2.7.1.2
   D-Glucose + ITP → H+ + D-glucose-6-phosphate + IDP  (cytosol)
   Genes: CP033092_2_1407

18. ITP:D-fructose 6-phosphotransferase, EC 2.7.1.1, 2.7.1.2
   D-Fructose + ITP → H+ + IDP + D-fructose-6-phosphate  (cytosol)
   Genes: CP033092_2_1407

19. ITP:D-mannose 6-phosphotransferase, EC 2.7.1.1, 2.7.1.2
   ITP + D-Mannose → H+ + IDP + D-mannose-6-phosphate  (cytosol)
   Genes: CP033092_2_1407

20. ITP:D-glucosamine 6-phosphotransferase, EC 2.7.1.1, 2.7.1.2
   ITP + GLUM → H+ + IDP + D-Glucosamine phosphate  (cytosol)
   Genes: CP033092_2_1407

21. ITP:D-hexose 6-phosphotransferase, EC 2.7.1.1, 2.7.1.2
   ITP + D-Hexose → IDP + D-Hexose 6-phosphate  (cytosol)
   Genes: CP033092_2_1407

22. ITP:D-hexose 6-phosphotransferase, EC 2.7.1.1, 2.7.1.2
   ITP + Sorbitol → H+ + IDP + Sorbitol 6-phosphate  (cytosol)
   Genes: CP033092_2_1407

23. ITP:D-glucose 6-phosphotransferase, EC 2.7.1.1, 2.7.1.2
   ITP + ALPHA-D-GLUCOSE → H+ + IDP + 6-O-phosphonato-alpha-D-glucopyranose  (cytosol)
   Genes: CP033092_2_1407

24. alpha-D-Glucose 6-phosphate ketol-isomerase, EC 5.3.1.9
   6-O-phosphonato-alpha-D-glucopyranose ⇌ 6-O-phosphonato-beta-D-fructofuranose  (cytosol)
   Genes: CP033092_2_4256 or CP033092_2_935

25. ITP:D-glucose 6-phosphotransferase, EC 2.7.1.1, 2.7.1.2
   beta-D-Glucose + ITP → H+ + IDP + beta-D-Glucose 6-phosphate  (cytosol)
   Genes: CP033092_2_1407

26. ITP:D-fructose 6-phosphotransferase, EC 2.7.1.1, 2.7.1.2
   D-Fructose + ITP → H+ + IDP + 6-O-phosphonato-beta-D-fructofuranose  (cytosol)
   Genes: CP033092_2_1407

27. ITP:D-mannose 6-phosphotransferase, EC 2.7.1.1, 2.7.1.2
   ITP + ALPHA-D-MANNOSE → H+ + IDP + D-mannose-6-phosphate  (cytosol)
   Genes: CP033092_2_1407

28. ITP:D-mannose 6-phosphotransferase, EC 2.7.1.1, 2.7.1.2
   ITP + beta-D-Mannose → H+ + IDP + D-mannose-6-phosphate  (cytosol)
   Genes: CP033092_2_1407

29. ITP:D-glucosamine 6-phosphotransferase, EC 2.7.1.1, 2.7.1.2
   ITP + beta-D-Glucosamine → H+ + IDP + D-Glucosamine phosphate  (cytosol)
   Genes: CP033092_2_1407

30. dATP:pyruvate 2-O-phosphotransferase, EC 2.7.1.40
   H+ + Phosphoenolpyruvate + dADP → Pyruvate + dATP  (cytosol)
   Genes: CP033092_2_2039 or CP033092_2_2210

31. dATP:D-glucose 6-phosphotransferase, EC 2.7.1.1, 2.7.1.2
   D-Glucose + dATP → H+ + D-glucose-6-phosphate + dADP  (cytosol)
   Genes: CP033092_2_1407

32. dATP:D-fructose 6-phosphotransferase, EC 2.7.1.1, 2.7.1.2
   D-Fructose + dATP → H+ + D-fructose-6-phosphate + dADP  (cytosol)
   Genes: CP033092_2_1407

33. dATP:D-mannose 6-phosphotransferase, EC 2.7.1.1, 2.7.1.2
   dATP + D-Mannose → H+ + D-mannose-6-phosphate + dADP  (cytosol)
   Genes: CP033092_2_1407

34. dATP:D-glucosamine 6-phosphotransferase, EC 2.7.1.1, 2.7.1.2
   dATP + GLUM → H+ + D-Glucosamine phosphate + dADP  (cytosol)
   Genes: CP033092_2_1407

35. dATP:D-hexose 6-phosphotransferase, EC 2.7.1.1, 2.7.1.2
   dATP + D-Hexose → dADP + D-Hexose 6-phosphate  (cytosol)
   Genes: CP033092_2_1407

36. dATP:D-hexose 6-phosphotransferase, EC 2.7.1.1, 2.7.1.2
   Sorbitol + dATP → H+ + dADP + Sorbitol 6-phosphate  (cytosol)
   Genes: CP033092_2_1407

37. dATP:D-glucose 6-phosphotransferase, EC 2.7.1.1, 2.7.1.2
   dATP + ALPHA-D-GLUCOSE → H+ + dADP + 6-O-phosphonato-alpha-D-glucopyranose  (cytosol)
   Genes: CP033092_2_1407

38. dATP:D-glucose 6-phosphotransferase, EC 2.7.1.1, 2.7.1.2
   beta-D-Glucose + dATP → H+ + dADP + beta-D-Glucose 6-phosphate  (cytosol)
   Genes: CP033092_2_1407

39. dATP:D-fructose 6-phosphotransferase, EC 2.7.1.1, 2.7.1.2
   D-Fructose + dATP → H+ + dADP + 6-O-phosphonato-beta-D-fructofuranose  (cytosol)
   Genes: CP033092_2_1407

40. dATP:D-mannose 6-phosphotransferase, EC 2.7.1.1, 2.7.1.2
   dATP + ALPHA-D-MANNOSE → H+ + D-mannose-6-phosphate + dADP  (cytosol)
   Genes: CP033092_2_1407

41. dATP:D-mannose 6-phosphotransferase, EC 2.7.1.1, 2.7.1.2
   dATP + beta-D-Mannose → H+ + D-mannose-6-phosphate + dADP  (cytosol)
   Genes: CP033092_2_1407

42. dATP:D-glucosamine 6-phosphotransferase, EC 2.7.1.1, 2.7.1.2
   dATP + beta-D-Glucosamine → H+ + D-Glucosamine phosphate + dADP  (cytosol)
   Genes: CP033092_2_1407

43. dGTP:pyruvate 2-O-phosphotransferase, EC 2.7.1.40
   H+ + Phosphoenolpyruvate + dGDP → Pyruvate + dGTP  (cytosol)
   Genes: CP033092_2_2039 or CP033092_2_2210

44. NTP:pyruvate O2-phosphotransferase, EC 2.7.1.40
   H+ + Phosphoenolpyruvate + NDP → Pyruvate + NTP  (cytosol)
   Genes: CP033092_2_2039 or CP033092_2_2210

45. Ethanol:NAD+ oxidoreductase, EC 1.1.1.1
   NAD + Ethanol ⇌ H+ + NADH + Acetaldehyde  (cytosol)
   Genes: CP033092_2_1006 or CP033092_2_115 or CP033092_2_1361 or CP033092_2_2361 or CP033092_2_2599 or CP033092_2_3437

46. acetaldehyde:NAD+ oxidoreductase (CoA-acetylating), EC 1.2.1.10
   NAD + CoA + Acetaldehyde ⇌ H+ + NADH + Acetyl-CoA  (cytosol)
   Genes: CP033092_2_1359 or CP033092_2_2599

47. acetyl-CoA:phosphate acetyltransferase, EC 2.3.1.8
   Phosphate + Acetyl-CoA ⇌ CoA + Acetylphosphate  (cytosol)
   Genes: CP033092_2_1356 or CP033092_2_1544

48. ATP:D-fructose 6-phosphotransferase, EC 2.7.1.1, 2.7.1.2
   ATP + D-Fructose → H+ + ADP + D-fructose-6-phosphate  (cytosol)
   Genes: CP033092_2_1407

49. Glycerol:NAD+ oxidoreductase, EC 1.1.1.1
   NAD + Glycerol ⇌ H+ + NADH + D-Glyceraldehyde  (cytosol)
   Genes: CP033092_2_1006 or CP033092_2_115 or CP033092_2_1361 or CP033092_2_2107 or CP033092_2_2361 or CP033092_2_2599 or CP033092_2_3381 or CP033092_2_3437 or CP033092_2_3486 or CP033092_2_3489 or CP033092_2_3566 or CP033092_2_701 or CP033092_2_710

50. butanal:NAD+ oxidoreductase (CoA-acylating), EC 1.2.1.10
   NAD + CoA + Butanal ⇌ H+ + NADH + Butyryl-CoA  (cytosol)
   Genes: CP033092_2_1359 or CP033092_2_2599

51. ATP:D-mannose 6-phosphotransferase, EC 2.7.1.1, 2.7.1.2
   ATP + D-Mannose → H+ + ADP + D-mannose-6-phosphate  (cytosol)
   Genes: CP033092_2_1407

52. 2-Phospho-D-glycerate 2,3-phosphomutase, EC 5.4.2.12
   2-Phospho-D-glycerate ⇌ 3-Phosphoglycerate  (cytosol)
   Genes: CP033092_2_3106 or CP033092_2_92

53. ATP:3-phospho-D-glycerate 1-phosphotransferase, EC 2.7.2.3
   ATP + 3-Phosphoglycerate ⇌ ADP + 1,3-Bisphospho-D-glycerate  (cytosol)
   Genes: CP033092_2_876

54. D-Glyceraldehyde-3-phosphate:NAD+ oxidoreductase(phosphorylating), EC 1.2.1.12
   Phosphate + NAD + Glyceraldehyde3-phosphate ⇌ H+ + NADH + 1,3-Bisphospho-D-glycerate  (cytosol)
   Genes: CP033092_2_2109 or CP033092_2_2415 or CP033092_2_875

55. 3-phospho-D-glycerate 1,2-phosphomutase, EC 5.4.2.11
   H+ + 1,3-Bisphospho-D-glycerate → DPG  (cytosol)
   Genes: CP033092_2_3106

56. 2,3-bisphospho-D-glycerate 2-phosphohydrolase, EC 5.4.2.11
   H2O + DPG → Phosphate + 2 H+ + 3-Phosphoglycerate  (cytosol)
   Genes: CP033092_2_3106

57. D-Ribulose-5-phosphate 3-epimerase, EC 5.1.3.1
   D-Ribulose5-phosphate ⇌ D-Xylulose5-phosphate  (cytosol)
   Genes: CP033092_2_341

58. D-Xylulose 5-phosphate D-glyceraldehyde-3-phosphate-lyase (adding phosphate; acetyl-phosphate-forming), EC 4.1.2.9
   Phosphate + D-Xylulose5-phosphate → H2O + Acetylphosphate + Glyceraldehyde3-phosphate  (cytosol)

59. ATP:beta-D-glucose 6-phosphotransferase, EC 2.7.1.1, 2.7.1.2
   beta-D-Glucose + ATP → H+ + ADP + beta-D-Glucose 6-phosphate  (cytosol)
   Genes: CP033092_2_1407

60. ATP:D-glucosamine 6-phosphotransferase, EC 2.7.1.1, 2.7.1.2
   ATP + GLUM → H+ + ADP + D-Glucosamine phosphate  (cytosol)
   Genes: CP033092_2_1407

61. Retinol:NAD+ oxidoreductase, EC 1.1.1.1
   NAD + Retinol ⇌ H+ + NADH + Retinal  (cytosol)
   Genes: CP033092_2_1006 or CP033092_2_115 or CP033092_2_1361 or CP033092_2_2361 or CP033092_2_2599 or CP033092_2_3437

62. (R)-Mevalonate:NAD+ oxidoreductase, EC 1.1.1.1
   NADH + Mevaldate → NAD + Mevalonic acid  (cytosol)
   Genes: CP033092_2_1006 or CP033092_2_115 or CP033092_2_1361 or CP033092_2_2361 or CP033092_2_2599 or CP033092_2_3437

63. Propane-1,3-diol:NAD+ 1-oxidoreductase, EC 1.1.1.1
   H+ + NADH + Propanal ⇌ NAD + Optal  (cytosol)
   Genes: CP033092_2_1006 or CP033092_2_115 or CP033092_2_1361 or CP033092_2_2361 or CP033092_2_2599 or CP033092_2_3437

64. Phenylethylalcohol:NAD+ oxidoreductase, EC 1.1.1.1
   NAD + 2-phenylethanol ⇌ H+ + NADH + alpha-Tolualdehyde  (cytosol)
   Genes: CP033092_2_1006 or CP033092_2_115 or CP033092_2_1361 or CP033092_2_2361 or CP033092_2_2599 or CP033092_2_3437

65. ATP:D-hexose 6-phosphotransferase, EC 2.7.1.1, 2.7.1.2
   ATP + D-Hexose → ADP + D-Hexose 6-phosphate  (cytosol)
   Genes: CP033092_2_1407

66. ATP:D-hexose 6-phosphotransferase, EC 2.7.1.1, 2.7.1.2
   ATP + Sorbitol → H+ + ADP + Sorbitol 6-phosphate  (cytosol)
   Genes: CP033092_2_1407

67. 3-Mercaptolactate:NAD+ oxidoreductase, EC 1.1.1.27
   NAD + 3-Mercaptolactate ⇌ H+ + NADH + Mercaptopyruvate  (cytosol)
   Genes: CP033092_2_3481 or CP033092_2_3482 or CP033092_2_4216

68. 3-Phospho-D-erythronate hydro-lyase, EC 4.2.1.11
   3-Phospho-D-erythronate ⇌ H2O + Phosphoenol-4-deoxy-3-tetrulosonate  (cytosol)
   Genes: CP033092_2_1026

69. 4-Hydroxyphenylethanol:NAD+ oxidoreductase, EC 1.1.1.1
   NAD + Tyrosol ⇌ H+ + NADH + 4-Hydroxyphenylacetaldehyde  (cytosol)
   Genes: CP033092_2_1006 or CP033092_2_115 or CP033092_2_1361 or CP033092_2_2361 or CP033092_2_2599 or CP033092_2_3437

70. rxn03282, EC 1.1.1.1
   NAD + 5beta-Cholestane-3alpha,7alpha,26-triol ⇌ H+ + NADH + 3alpha,7alpha-Dihydroxy-5beta-cholestan-26-al  (cytosol)
   Genes: CP033092_2_1006 or CP033092_2_115 or CP033092_2_1361 or CP033092_2_2361 or CP033092_2_2599 or CP033092_2_3437

71. 3,4-Dihydroxyphenylethyleneglycol:NAD+ oxidoreductase, EC 1.1.1.1
   NAD + 3,4-Dihydroxyphenylethyleneglycol ⇌ H+ + NADH + 3,4-Dihydroxymandelaldehyde  (cytosol)
   Genes: CP033092_2_1006 or CP033092_2_115 or CP033092_2_1361 or CP033092_2_2361 or CP033092_2_2599 or CP033092_2_3437

72. 3-Methylbutanol:NAD(P) oxidoreductase, EC 1.1.1.1
   NAD + Isoamyl alcohol ⇌ H+ + NADH + 3-Methylbutanal  (cytosol)
   Genes: CP033092_2_1006 or CP033092_2_115 or CP033092_2_1361 or CP033092_2_2361 or CP033092_2_2599 or CP033092_2_3437

73. 1-hydroxymethylnaphthalene:NAD+ oxidoreductase, EC 1.1.1.1
   NAD + 1-Naphthalenemethanol ⇌ H+ + NADH + 1-Naphthaldehyde  (cytosol)
   Genes: CP033092_2_1006 or CP033092_2_115 or CP033092_2_1361 or CP033092_2_2361 or CP033092_2_2599 or CP033092_2_3437

74. (2-naphthyl)methanol:NAD+ oxidoreductase, EC 1.1.1.1
   NAD + (2-Naphthyl)methanol ⇌ H+ + NADH + 2-Naphthaldehyde  (cytosol)
   Genes: CP033092_2_1006 or CP033092_2_115 or CP033092_2_1361 or CP033092_2_2361 or CP033092_2_2599 or CP033092_2_3437

75. Trichloroethanol:NAD+ oxidoreductase, EC 1.1.1.1
   H+ + NADH + Chloral hydrate → H2O + NAD + Trichloroethanol  (cytosol)
   Genes: CP033092_2_1006 or CP033092_2_115 or CP033092_2_1361 or CP033092_2_2361 or CP033092_2_2599 or CP033092_2_3437

76. alcophosphamide:NAD+ oxidoreductase, EC 1.1.1.1
   H+ + NADH + Aldophosphamide ⇌ NAD + Alcophosphamide  (cytosol)
   Genes: CP033092_2_1006 or CP033092_2_115 or CP033092_2_1361 or CP033092_2_2361 or CP033092_2_2599 or CP033092_2_3437

77. 2-phenyl-1,3-propanediol monocarbamate:NAD+ oxidoreductase, EC 1.1.1.1
   NAD + 2-Phenyl-1,3-propanediol monocarbamate ⇌ H+ + NADH + 3-Carbamoyl-2-phenylpropionaldehyde  (cytosol)
   Genes: CP033092_2_1006 or CP033092_2_115 or CP033092_2_1361 or CP033092_2_2361 or CP033092_2_2599 or CP033092_2_3437

78. 4-hydroxy-5-phenyltetrahydro-1,3-oxazin-2-one:NAD+ oxidoreductase, EC 1.1.1.1
   NAD + 4-Hydroxy-5-phenyltetrahydro-1,3-oxazin-2-one ⇌ H+ + NADH + 5-Phenyl-1,3-oxazinane-2,4-dione  (cytosol)
   Genes: CP033092_2_1006 or CP033092_2_115 or CP033092_2_1361 or CP033092_2_2361 or CP033092_2_2599 or CP033092_2_3437

79. trans-3-Chloro-2-propene-1-ol:NAD+ oxidoreductase, EC 1.1.1.1
   NAD + trans-3-Chloro-2-propene-1-ol ⇌ H+ + NADH + 3-Chloroallyl aldehyde  (cytosol)
   Genes: CP033092_2_1006 or CP033092_2_115 or CP033092_2_1361 or CP033092_2_2361 or CP033092_2_2599 or CP033092_2_3437

80. cis-3-Chloro-2-propene-1-ol:NAD+ oxidoreductase, EC 1.1.1.1
   NAD + cis-3-Chloro-2-propene-1-ol ⇌ H+ + NADH + cis-3-Chloroallyl aldehyde  (cytosol)
   Genes: CP033092_2_1006 or CP033092_2_115 or CP033092_2_1361 or CP033092_2_2361 or CP033092_2_2599 or CP033092_2_3437

81. ATP:D-fructose 6-phosphotransferase, EC 2.7.1.1, 2.7.1.2
   ATP + D-Fructose → H+ + ADP + 6-O-phosphonato-beta-D-fructofuranose  (cytosol)
   Genes: CP033092_2_1407

82. ATP:D-mannose 6-phosphotransferase, EC 2.7.1.1, 2.7.1.2
   ATP + ALPHA-D-MANNOSE → H+ + ADP + D-mannose-6-phosphate  (cytosol)
   Genes: CP033092_2_1407

83. ATP:D-mannose 6-phosphotransferase, EC 2.7.1.1, 2.7.1.2
   ATP + beta-D-Mannose → H+ + ADP + D-mannose-6-phosphate  (cytosol)
   Genes: CP033092_2_1407

84. ATP:alpha-D-glucose 6-phosphotransferase, EC 2.7.1.1, 2.7.1.2
   ATP + ALPHA-D-GLUCOSE → H+ + ADP + 6-O-phosphonato-alpha-D-glucopyranose  (cytosol)
   Genes: CP033092_2_1407

85. ATP:D-glucosamine 6-phosphotransferase, EC 2.7.1.1, 2.7.1.2
   ATP + beta-D-Glucosamine → H+ + ADP + D-Glucosamine phosphate  (cytosol)
   Genes: CP033092_2_1407

86. ATP:D-fructose 6-phosphotransferase, EC 2.7.1.1, 2.7.1.2
   ATP + FRUCTOSE → H+ + ADP + 6-O-phosphonato-beta-D-fructofuranose  (cytosol)
   Genes: CP033092_2_1407